# Pentose and glucuronate interconversions - Arsenophonus endosymbiont of Aleurodicus dispersus
KEGG pathway aen00040
Organism: Arsenophonus endosymbiont of Aleurodicus dispersus (Prokaryotes > Bacteria > Enterobacteria > Arsenophonus)
The steps and any description are KEGG's general ones. This genome's genes are matched to them by orthology.
Only part of this genome's gene assignments is listed here.
Class: Metabolism > Carbohydrate metabolism

Reactions
  D-Ribulose 5-phosphate <=> D-Xylulose 5-phosphate (R01529, EC 5.1.3.1). Catalysed by ribulose-phosphate 3-epimerase: rpe (ARADI_0637).
